Fatty acid oxidation in Latilactobacillus curvatus
Subsystem of Latilactobacillus_curvatus_ELA214117_testmultiplegenomes (TheMEMOLab/SalmonMicrobialGenomeAtlas_SMGA), a genome-scale metabolic model of Latilactobacillus curvatus. It holds 13 reactions and 3 genes.

1. acetyl-CoA C-acyltransferase (butanoyl-CoA) (r), EC 2.3.1.16, 2.3.1.9
   Acetyl-CoA + Butanoyl-CoA <=> 3-Oxohexanoyl-CoA + CoA  (cytosol)
   Genes: Latilactobacillus_curvatus_ELA214117__testmultiplegenomes.RAST.CDS.1713 or Latilactobacillus_curvatus_ELA214117__testmultiplegenomes.RAST.CDS.1713

2. acetyl-CoA C-acyltransferase (hexanoyl-CoA) (r), EC 2.3.1.9
   Acetyl-CoA + Hexanoyl-CoA (n-C6:0CoA) <=> 3-Oxooctanoyl-CoA + CoA  (cytosol)
   Genes: Latilactobacillus_curvatus_ELA214117__testmultiplegenomes.RAST.CDS.1713

3. acetyl-CoA C-acyltransferase (octanoyl-CoA) (r), EC 2.3.1.16, 2.3.1.9
   Acetyl-CoA + Octanoyl-CoA (n-C8:0CoA) <=> 3-Oxodecanoyl-CoA + CoA  (cytosol)
   Genes: Latilactobacillus_curvatus_ELA214117__testmultiplegenomes.RAST.CDS.1713 or Latilactobacillus_curvatus_ELA214117__testmultiplegenomes.RAST.CDS.1713

4. acetyl-CoA C-acyltransferase (decanoyl-CoA) (r), EC 2.3.1.9
   Acetyl-CoA + Decanoyl-CoA (n-C10:0CoA) <=> 3-Oxododecanoyl-CoA + CoA  (cytosol)
   Genes: Latilactobacillus_curvatus_ELA214117__testmultiplegenomes.RAST.CDS.1713 or Latilactobacillus_curvatus_ELA214117__testmultiplegenomes.RAST.CDS.1713

5. acetyl-CoA C-acyltransferase (dodecanoyl-CoA) (r), EC 2.3.1.16, 2.3.1.9
   Acetyl-CoA + Dodecanoyl-CoA (n-C12:0CoA) <=> 3-Oxotetradecanoyl-CoA + CoA  (cytosol)
   Genes: Latilactobacillus_curvatus_ELA214117__testmultiplegenomes.RAST.CDS.1713 or Latilactobacillus_curvatus_ELA214117__testmultiplegenomes.RAST.CDS.1713

6. acetyl-CoA C-acyltransferase (tetradecanoyl-CoA) (r), EC 2.3.1.155, 2.3.1.16, 2.3.1.9
   Acetyl-CoA + Tetradecanoyl-CoA (n-C14:0CoA) <=> 3-oxopalmitoyl-CoA(4-) + CoA  (cytosol)
   Genes: Latilactobacillus_curvatus_ELA214117__testmultiplegenomes.RAST.CDS.1713

7. Acetyl Coenzyme A Carboxylase, EC 6.4.1.2
   Acetyl-CoA + ATP + Bicarbonate => ADP + H+ + Malonyl-CoA + phosphate  (cytosol)

8. Malonyl Coenzyme A-Acp Transacylase, EC 2.3.1.-, 2.3.1.0, 2.3.1.39
   acyl carrier protein + Malonyl-CoA <=> CoA + Malonyl-[acyl-carrier protein]  (cytosol)
   Genes: Latilactobacillus_curvatus_ELA214117__testmultiplegenomes.RAST.CDS.134

9. Fatty-Acyl-Acp Hydrolase
   Dodecanoyl-ACP (n-C12:0ACP) + H2O <=> acyl carrier protein + laurate + H+  (cytosol)
   Genes: Latilactobacillus_curvatus_ELA214117__testmultiplegenomes.RAST.CDS.816

10. Acetyl Coenzyme A Acp Transacylase, EC 2.3.1.-, 2.3.1.179, 2.3.1.180
   acyl carrier protein + Acetyl-CoA <=> Acetyl-ACP + CoA  (cytosol)
   Genes: Latilactobacillus_curvatus_ELA214117__testmultiplegenomes.RAST.CDS.134

11. Fatty-Acyl-Acp Hydrolase
   H2O + Palmitoyl-ACP (n-C16:0ACP) <=> acyl carrier protein + H+ + Hexadecanoate (n-C16:0)  (cytosol)
   Genes: Latilactobacillus_curvatus_ELA214117__testmultiplegenomes.RAST.CDS.816

12. fatty-acyl-ACP hydrolase
   Decanoyl-ACP (n-C10:0ACP) + H2O <=> acyl carrier protein + caprate + H+  (cytosol)
   Genes: Latilactobacillus_curvatus_ELA214117__testmultiplegenomes.RAST.CDS.816

13. fatty-acyl-ACP hydrolase, EC 3.1.2.21
   H2O + Octanoyl-ACP (n-C8:0ACP) => acyl carrier protein + H+ + octanoate (n-C8:0)  (cytosol)
   Genes: Latilactobacillus_curvatus_ELA214117__testmultiplegenomes.RAST.CDS.816

Genes: Latilactobacillus_curvatus_ELA214117__testmultiplegenomes.RAST.CDS.1713, Latilactobacillus_curvatus_ELA214117__testmultiplegenomes.RAST.CDS.134, Latilactobacillus_curvatus_ELA214117__testmultiplegenomes.RAST.CDS.816